# Microbial metabolism in diverse environments - Zymomonas mobilis subsp. mobilis ATCC 29191
KEGG pathway zmb01120
Organism: Zymomonas mobilis subsp. mobilis ATCC 29191 (Prokaryotes > Bacteria > Alphaproteobacteria > Zymomonas)
Derived from the reference map by orthology, which does not show that the pathway is active here.
Class: Pathway map

Entner-Doudoroff pathway, glucose-6P => glyceraldehyde-3P + pyruvate (module M00008, complete in this genome)
1. beta-D-Glucose 6-phosphate <=> D-Glucono-1,5-lactone 6-phosphate. beta-D-Glucose 6-phosphate + NADP+ <=> D-Glucono-1,5-lactone 6-phosphate + NADPH + H+ (R02736, EC 1.1.1.363, 1.1.1.49). Catalysed by glucose-6-phosphate 1-dehydrogenase: ZZ6_0881.
2. D-Glucono-1,5-lactone 6-phosphate <=> 6-Phospho-D-gluconate. D-Glucono-1,5-lactone 6-phosphate + H2O <=> 6-Phospho-D-gluconate (R02035, EC 3.1.1.31). Catalysed by 6-phosphogluconolactonase: ZZ6_1616.
3. 6-Phospho-D-gluconate <=> 2-Dehydro-3-deoxy-6-phospho-D-gluconate. 6-Phospho-D-gluconate <=> 2-Dehydro-3-deoxy-6-phospho-D-gluconate + H2O (R02036, EC 4.2.1.12). Catalysed by phosphogluconate dehydratase: ZZ6_0880.
4. 2-Dehydro-3-deoxy-6-phospho-D-gluconate <=> D-Glyceraldehyde 3-phosphate + Pyruvate (R05605, EC 4.1.2.14). Catalysed by 2-dehydro-3-deoxyphosphogluconate aldolase / (4S)-4-hydroxy-2-oxoglutarate aldolase: ZZ6_0313.

Assimilatory sulfate reduction, sulfate => H2S (module M00176, complete in this genome)
1. Sulfate <=> Adenylyl sulfate. ATP + Sulfate <=> Diphosphate + Adenylyl sulfate (R00529, EC 2.7.7.4). Catalysed by sulfate adenylyltransferase subunit 1: ZZ6_1185; sulfate adenylyltransferase subunit 2: ZZ6_1184.
2. Adenylyl sulfate <=> 3'-Phosphoadenylyl sulfate. ATP + Adenylyl sulfate <=> ADP + 3'-Phosphoadenylyl sulfate (R00509, EC 2.7.1.25). Catalysed by adenylylsulfate kinase: ZZ6_1186.
3. 3'-Phosphoadenylyl sulfate <=> Sulfite. Thioredoxin + 3'-Phosphoadenylyl sulfate <=> Thioredoxin disulfide + Sulfite + Adenosine 3',5'-bisphosphate (R02021, EC 1.8.4.8). Catalysed by phosphoadenosine phosphosulfate reductase: ZZ6_1182.
4. Sulfite <=> Hydrogen sulfide. Hydrogen sulfide + 3 NADP+ + 3 H2O <=> Sulfite + 3 NADPH + 3 H+ (R00858, EC 1.8.1.2). Catalysed by sulfite reductase (NADPH) flavoprotein alpha-component: ZZ6_1180; sulfite reductase (NADPH) hemoprotein beta-component: ZZ6_1181.

Reductive pentose phosphate cycle (Calvin cycle) (module M00165, partly present)
1. CO2 + D-Ribulose 1,5-bisphosphate <=> 3-Phospho-D-glycerate. Reaction R00024. No gene is listed for this step.
2. 3-Phospho-D-glycerate <=> 3-Phospho-D-glyceroyl phosphate. ATP + 3-Phospho-D-glycerate <=> ADP + 3-Phospho-D-glyceroyl phosphate (R01512, EC 2.7.2.3). Catalysed by phosphoglycerate kinase: ZZ6_1033.
3. 3-Phospho-D-glyceroyl phosphate <=> D-Glyceraldehyde 3-phosphate. D-Glyceraldehyde 3-phosphate + Orthophosphate + NAD+ <=> 3-Phospho-D-glyceroyl phosphate + NADH + H+ (R01061, EC 1.2.1.12). Catalysed by glyceraldehyde 3-phosphate dehydrogenase (phosphorylating): ZZ6_1034.
4. D-Glyceraldehyde 3-phosphate <=> Glycerone phosphate (R01015, EC 5.3.1.1). Catalysed by triosephosphate isomerase (TIM): ZZ6_0798.
5. D-Glyceraldehyde 3-phosphate + Glycerone phosphate <=> D-Fructose 1,6-bisphosphate. D-Fructose 1,6-bisphosphate <=> Glycerone phosphate + D-Glyceraldehyde 3-phosphate (R01068, EC 4.1.2.13). Catalysed by fructose-bisphosphate aldolase, class I: ZZ6_1031.
6. D-Fructose 1,6-bisphosphate <=> D-Fructose 6-phosphate. D-Fructose 1,6-bisphosphate + H2O <=> D-Fructose 6-phosphate + Orthophosphate (R00762, EC 3.1.3.11). Catalysed by fructose-1,6-bisphosphatase II / sedoheptulose-1,7-bisphosphatase: ZZ6_0783.
7. D-Fructose 6-phosphate + D-Glyceraldehyde 3-phosphate <=> D-Erythrose 4-phosphate + D-Xylulose 5-phosphate (R01067, EC 2.2.1.1). Catalysed by transketolase: ZZ6_1035.
8. D-Erythrose 4-phosphate + Glycerone phosphate <=> Sedoheptulose 1,7-bisphosphate. Sedoheptulose 1,7-bisphosphate <=> Glycerone phosphate + D-Erythrose 4-phosphate (R01829, EC 4.1.2.13). Catalysed by fructose-bisphosphate aldolase, class I: ZZ6_1031.
9. From the product of step 7: D-Erythrose 4-phosphate + D-Fructose 6-phosphate <=> Sedoheptulose 7-phosphate + D-Glyceraldehyde 3-phosphate. Reaction R08575. No gene is listed for this step.
10. From the product of step 8: Sedoheptulose 1,7-bisphosphate <=> Sedoheptulose 7-phosphate. Sedoheptulose 1,7-bisphosphate + H2O <=> Sedoheptulose 7-phosphate + Orthophosphate (R01845, EC 3.1.3.11, 3.1.3.37). Catalysed by fructose-1,6-bisphosphatase II / sedoheptulose-1,7-bisphosphatase: ZZ6_0783.
11. Sedoheptulose 7-phosphate + D-Glyceraldehyde 3-phosphate <=> D-Ribose 5-phosphate + D-Xylulose 5-phosphate (R01641, EC 2.2.1.1). Catalysed by transketolase: ZZ6_1035.
12. D-Ribose 5-phosphate <=> D-Ribulose 5-phosphate (R01056, EC 5.3.1.6). Catalysed by ribose 5-phosphate isomerase B: ZZ6_0133.
13. From the product of step 11: D-Xylulose 5-phosphate <=> D-Ribulose 5-phosphate. D-Ribulose 5-phosphate <=> D-Xylulose 5-phosphate (R01529, EC 5.1.3.1). Catalysed by ribulose-phosphate 3-epimerase: ZZ6_1171.
14. D-Ribulose 5-phosphate <=> D-Ribulose 1,5-bisphosphate. Reaction R01523. No gene is listed for this step.

Pentose phosphate pathway (Pentose phosphate cycle) (module M00004, partly present)
1. beta-D-Glucose 6-phosphate <=> D-Glucono-1,5-lactone 6-phosphate. Reaction R02736 (ZZ6_0881), as in step 1 of module M00008. Alternatively: beta-D-Glucose 6-phosphate + NAD+ <=> D-Glucono-1,5-lactone 6-phosphate + NADH + H+ (R10907, EC 1.1.1.363). Catalysed by glucose-6-phosphate 1-dehydrogenase: ZZ6_0881.
2. D-Glucono-1,5-lactone 6-phosphate <=> 6-Phospho-D-gluconate. Reaction R02035 (ZZ6_1616), as in step 2 of module M00008.
3. 6-Phospho-D-gluconate <=> D-Ribulose 5-phosphate. Reaction R01528 or R10221. No gene is listed for this step.
4. D-Ribulose 5-phosphate <=> D-Xylulose 5-phosphate. Reaction R01529 (ZZ6_1171), as in step 13 of module M00165.
5. From the product of step 3: D-Ribulose 5-phosphate <=> D-Ribose 5-phosphate. Reaction R01056 (ZZ6_0133), as in step 12 of module M00165.
6. D-Ribose 5-phosphate + D-Xylulose 5-phosphate <=> Sedoheptulose 7-phosphate + D-Glyceraldehyde 3-phosphate. Reaction R01641 (ZZ6_1035), as in step 11 of module M00165.
7. Sedoheptulose 7-phosphate + D-Glyceraldehyde 3-phosphate <=> D-Erythrose 4-phosphate + D-Fructose 6-phosphate. Reaction R08575. No gene is listed for this step.
8. D-Erythrose 4-phosphate + D-Xylulose 5-phosphate <=> D-Fructose 6-phosphate + D-Glyceraldehyde 3-phosphate. Reaction R01067 (ZZ6_1035), as in step 7 of module M00165.
9. D-Fructose 6-phosphate <=> alpha-D-Glucose 6-phosphate. alpha-D-Glucose 6-phosphate <=> D-Fructose 6-phosphate (R13199, EC 5.3.1.9). Catalysed by glucose-6-phosphate isomerase: ZZ6_0123.
10. alpha-D-Glucose 6-phosphate <=> beta-D-Glucose 6-phosphate (R02739, EC 5.3.1.9). Catalysed by glucose-6-phosphate isomerase: ZZ6_0123.

Further reactions
  Acetyl-CoA <=> Malonyl-CoA. ATP + Acetyl-CoA + HCO3- <=> ADP + Orthophosphate + Malonyl-CoA (R00742, EC 6.4.1.2). Catalysed by acetyl-CoA carboxylase, biotin carboxylase subunit: ZZ6_0550; acetyl-CoA carboxylase carboxyl transferase subunit alpha: ZZ6_0672; acetyl-CoA carboxylase carboxyl transferase subunit beta: ZZ6_0687; acetyl-CoA carboxylase biotin carboxyl carrier protein: ZZ6_0549.
  Fumarate <=> (S)-Malate. (S)-Malate <=> Fumarate + H2O (R01082, EC 4.2.1.2). Catalysed by fumarate hydratase, class I: ZZ6_0043.
  3-Methylfumaryl-CoA <=> (3S)-Citramalyl-CoA. 3-Methylfumaryl-CoA + H2O <=> (3S)-Citramalyl-CoA (R09282, EC 4.2.1.153). Catalysed by 3-methylfumaryl-CoA hydratase: ZZ6_0779.
  Phosphoenolpyruvate <=> Oxaloacetate. Orthophosphate + Oxaloacetate <=> H2O + Phosphoenolpyruvate + CO2 (R00345, EC 4.1.1.31). Catalysed by phosphoenolpyruvate carboxylase: ZZ6_1596.
  Succinate <=> Succinyl-CoA. ATP + Succinate + CoA <=> ADP + Orthophosphate + Succinyl-CoA (R00405, EC 6.2.1.5). Catalysed by succinyl-CoA synthetase alpha subunit: ZZ6_0700; succinyl-CoA synthetase beta subunit: ZZ6_1613.
  2-Oxoglutarate <=> Isocitrate. Isocitrate + NADP+ <=> 2-Oxoglutarate + CO2 + NADPH + H+ (R00267, EC 1.1.1.42). Catalysed by isocitrate dehydrogenase: ZZ6_0721.
  Isocitrate <=> cis-Aconitate. Isocitrate <=> cis-Aconitate + H2O (R01900, EC 4.2.1.3). Catalysed by aconitate hydratase A / 2-methylisocitrate dehydratase: ZZ6_0722.
  cis-Aconitate <=> Citrate. Citrate <=> cis-Aconitate + H2O (R01325, EC 4.2.1.3). Catalysed by aconitate hydratase A / 2-methylisocitrate dehydratase: ZZ6_0722.
  Oxaloacetate + Acetyl-CoA <=> Citrate. Citrate + CoA <=> Acetyl-CoA + H2O + Oxaloacetate (R00351, EC 2.3.3.1). Catalysed by citrate synthase: ZZ6_1212.
  Isocitrate <=> Oxalosuccinate. Isocitrate + NADP+ <=> Oxalosuccinate + NADPH + H+ (R01899, EC 1.1.1.42). Catalysed by isocitrate dehydrogenase: ZZ6_0721.
  Oxalosuccinate <=> 2-Oxoglutarate. Oxalosuccinate <=> 2-Oxoglutarate + CO2 (R00268, EC 1.1.1.42). Catalysed by isocitrate dehydrogenase: ZZ6_0721.
  2-Oxoglutarate <=> L-Glutamate. L-Glutamate + NADP+ + H2O <=> 2-Oxoglutarate + Ammonia + NADPH + H+ (R00248, EC 1.4.1.13). Catalysed by glutamate synthase (NADPH) large chain: ZZ6_0209; glutamate synthase (NADPH) small chain: ZZ6_0210.
  5-Oxopentanoate <=> Glutarate. 5-Oxopentanoate + NAD+ + H2O <=> Glutarate + NADH + H+ (R02401, EC 1.2.1.20). Catalysed by succinate-semialdehyde dehydrogenase / glutarate-semialdehyde dehydrogenase: ZZ6_1369.
  Delta1-Piperideine-2-carboxylate <=> L-Pipecolate. L-Pipecolate + NADP+ <=> Delta1-Piperideine-2-carboxylate + NADPH + H+ (R02203, EC 1.5.1.1). Catalysed by 1-piperideine-2-carboxylate/1-pyrroline-2-carboxylate reductase [NAD(P)H]: ZZ6_1206.
  Glycine <=> L-Serine. 5,10-Methylenetetrahydrofolate + Glycine + H2O <=> Tetrahydrofolate + L-Serine (R00945, EC 2.1.2.1). Catalysed by glycine hydroxymethyltransferase: ZZ6_0132.
  Hydroxypyruvate <=> D-Glycerate. D-Glycerate + NAD+ <=> Hydroxypyruvate + NADH + H+ (R01388, EC 1.1.1.81). Catalysed by glyoxylate/hydroxypyruvate reductase: ZZ6_1265.
  D-Glycerate <=> 2-Phospho-D-glycerate. D-Glycerate + ATP <=> 2-Phospho-D-glycerate + ADP (R08572, EC 2.7.1.165). Catalysed by glycerate 2-kinase: ZZ6_1144.
  2-Phospho-D-glycerate <=> Phosphoenolpyruvate. 2-Phospho-D-glycerate <=> Phosphoenolpyruvate + H2O (R00658, EC 4.2.1.11). Catalysed by enolase 1/2/3: ZZ6_1504.
  Formate + Tetrahydrofolate <=> 10-Formyltetrahydrofolate. Tetrahydrofolate + Formate + ATP <=> ADP + Orthophosphate + 10-Formyltetrahydrofolate (R00943, EC 6.3.4.3). Catalysed by formate--tetrahydrofolate ligase: ZZ6_0806.
  10-Formyltetrahydrofolate <=> 5,10-Methenyltetrahydrofolate. 5,10-Methenyltetrahydrofolate + H2O <=> 10-Formyltetrahydrofolate + H+ (R01655, EC 3.5.4.9). Catalysed by methylenetetrahydrofolate dehydrogenase (NADP+) / methenyltetrahydrofolate cyclohydrolase: ZZ6_0387.
  5,10-Methenyltetrahydrofolate <=> 5,10-Methylenetetrahydrofolate. 5,10-Methylenetetrahydrofolate + NADP+ <=> 5,10-Methenyltetrahydrofolate + NADPH (R01220, EC 1.5.1.5). Catalysed by methylenetetrahydrofolate dehydrogenase (NADP+) / methenyltetrahydrofolate cyclohydrolase: ZZ6_0387.
  5,10-Methylenetetrahydrofolate <=> 5-Methyltetrahydrofolate. 5-Methyltetrahydrofolate + NAD+ <=> 5,10-Methylenetetrahydrofolate + NADH + H+ (R07168, EC 1.5.1.54). Catalysed by methylenetetrahydrofolate reductase (NADH): ZZ6_1376.
  L-Aspartate <=> 4-Phospho-L-aspartate. ATP + L-Aspartate <=> ADP + 4-Phospho-L-aspartate (R00480, EC 2.7.2.4). Catalysed by aspartate kinase: ZZ6_1462.
  4-Phospho-L-aspartate <=> L-Aspartate 4-semialdehyde. L-Aspartate 4-semialdehyde + Orthophosphate + NADP+ <=> 4-Phospho-L-aspartate + NADPH + H+ (R02291, EC 1.2.1.11). Catalysed by aspartate-semialdehyde dehydrogenase: ZZ6_1673.
  (Z)-But-2-ene-1,2,3-tricarboxylate <=> (2S,3R)-3-Hydroxybutane-1,2,3-tricarboxylate. (2S,3R)-3-Hydroxybutane-1,2,3-tricarboxylate <=> (Z)-But-2-ene-1,2,3-tricarboxylate + H2O (R04425, EC 4.2.1.99). Catalysed by aconitate hydratase A / 2-methylisocitrate dehydratase: ZZ6_0722.
  Glycolate <=> Glyoxylate. Glycolate + NADP+ <=> Glyoxylate + NADPH + H+ (R00465, EC 1.1.1.79). Catalysed by glyoxylate/hydroxypyruvate reductase: ZZ6_1265.
  Pyruvate <=> Phosphoenolpyruvate. ATP + Pyruvate <=> ADP + Phosphoenolpyruvate (R00200, EC 2.7.1.40). Catalysed by pyruvate kinase: ZZ6_1055.
  Pyruvate <=> Acetyl-CoA. Pyruvate + CoA + NAD+ <=> Acetyl-CoA + CO2 + NADH + H+ (R00209, EC 1.2.1.104). Catalysed by pyruvate dehydrogenase E1 component subunit alpha: ZZ6_1506; pyruvate dehydrogenase E1 component subunit beta: ZZ6_1507; dihydrolipoyl dehydrogenase: ZZ6_0755; pyruvate dehydrogenase E2 component (dihydrolipoyllysine-residue acetyltransferase): ZZ6_0757.
  Pyruvate <=> Acetyl-CoA. Acetyl-CoA + Formate <=> CoA + Pyruvate (R00212, EC 2.3.1.54). Catalysed by formate C-acetyltransferase: ZZ6_1533.
  Succinate semialdehyde <=> Succinate. Succinate semialdehyde + NAD+ + H2O <=> Succinate + NADH + H+ (R00713, EC 1.2.1.16). Catalysed by succinate-semialdehyde dehydrogenase / glutarate-semialdehyde dehydrogenase: ZZ6_1369.
  Succinate semialdehyde <=> Succinate. Succinate semialdehyde + NADP+ + H2O <=> Succinate + NADPH + H+ (R00714, EC 1.2.1.16, 1.2.1.79). Catalysed by succinate-semialdehyde dehydrogenase / glutarate-semialdehyde dehydrogenase: ZZ6_1369.
  L-Glutamate <=> L-Glutamine. 2 L-Glutamate + NADP+ <=> L-Glutamine + 2-Oxoglutarate + NADPH + H+ (R00114, EC 1.4.1.13). Catalysed by glutamate synthase (NADPH) large chain: ZZ6_0209; glutamate synthase (NADPH) small chain: ZZ6_0210.
  2-Oxoglutarate <=> Succinyl-CoA. 2-Oxoglutarate + CoA + NAD+ <=> Succinyl-CoA + CO2 + NADH + H+ (R08549, EC 1.2.1.105). Catalysed by dihydrolipoyl dehydrogenase: ZZ6_0755.
  L-Glutamate <=> L-Glutamyl-tRNA(Glu). tRNA(Glu) + L-Glutamate + ATP <=> L-Glutamyl-tRNA(Glu) + Diphosphate + AMP (R05578, EC 6.1.1.17). Catalysed by glutamyl-tRNA synthetase: ZZ6_0400, ZZ6_1211.
  5-Aminolevulinate <=> Porphobilinogen. 2 5-Aminolevulinate <=> Porphobilinogen + 2 H2O (R00036, EC 4.2.1.24). Catalysed by porphobilinogen synthase: ZZ6_1268.
  Porphobilinogen <=> Hydroxymethylbilane. 4 Porphobilinogen + H2O <=> Hydroxymethylbilane + 4 Ammonia (R00084, EC 2.5.1.61). Catalysed by hydroxymethylbilane synthase: ZZ6_1247.
  Hydroxymethylbilane <=> Uroporphyrinogen III. Hydroxymethylbilane <=> Uroporphyrinogen III + H2O (R03165, EC 4.2.1.75). Catalysed by uroporphyrinogen-III synthase: ZZ6_1248.
  Uroporphyrinogen III <=> Precorrin 2. 2 S-Adenosyl-L-methionine + Uroporphyrinogen III <=> 2 S-Adenosyl-L-homocysteine + Precorrin 2 (R03194, EC 2.1.1.107). Catalysed by uroporphyrin-III C-methyltransferase / precorrin-2 dehydrogenase / sirohydrochlorin ferrochelatase: ZZ6_1183; uroporphyrin-III C-methyltransferase: ZZ6_0073.
  Precorrin 2 <=> Sirohydrochlorin. Precorrin 2 + NAD+ <=> Sirohydrochlorin + NADH + H+ (R03947, EC 1.3.1.76). Catalysed by uroporphyrin-III C-methyltransferase / precorrin-2 dehydrogenase / sirohydrochlorin ferrochelatase: ZZ6_1183.
  3-Phospho-D-glycerate <=> 3-Phosphonooxypyruvate. 3-Phospho-D-glycerate + NAD+ <=> 3-Phosphonooxypyruvate + NADH + H+ (R01513, EC 1.1.1.95). Catalysed by D-3-phosphoglycerate dehydrogenase / 2-oxoglutarate reductase: ZZ6_1432.
  D-Ribose 5-phosphate <=> 5-Phospho-alpha-D-ribose 1-diphosphate. ATP + D-Ribose 5-phosphate <=> AMP + 5-Phospho-alpha-D-ribose 1-diphosphate (R01049, EC 2.7.6.1). Catalysed by ribose-phosphate pyrophosphokinase: ZZ6_1575.
  Delta1-Piperideine-2-carboxylate <=> L-Pipecolate. L-Pipecolate + NAD+ <=> Delta1-Piperideine-2-carboxylate + NADH + H+ (R02201, EC 1.5.1.1). Catalysed by 1-piperideine-2-carboxylate/1-pyrroline-2-carboxylate reductase [NAD(P)H]: ZZ6_1206.
  L-Serine <=> O-Acetyl-L-serine. L-Serine + Acetyl-CoA <=> O-Acetyl-L-serine + CoA (R00586, EC 2.3.1.30). Catalysed by serine O-acetyltransferase: ZZ6_1388.
  Hydrogen sulfide + O-Acetyl-L-serine <=> Acetate + L-Cysteine. O-Acetyl-L-serine + Hydrogen sulfide <=> L-Cysteine + Acetate (R00897, EC 2.5.1.47). Catalysed by cysteine synthase: ZZ6_0472, ZZ6_0539.
  L-Serine <=> 5,10-Methylenetetrahydromethanopterin. L-Serine + 5,6,7,8-Tetrahydromethanopterin <=> 5,10-Methylenetetrahydromethanopterin + Glycine + H2O (R09099, EC 2.1.2.1). Catalysed by glycine hydroxymethyltransferase: ZZ6_0132.
  2-Phospho-D-glycerate <=> 3-Phospho-D-glycerate (R01518, EC 5.4.2.11). Catalysed by 2,3-bisphosphoglycerate-dependent phosphoglycerate mutase: ZZ6_0092.
  alpha-D-Glucose 6-phosphate <=> beta-D-Fructose 6-phosphate (R02740, EC 5.3.1.9). Catalysed by glucose-6-phosphate isomerase: ZZ6_0123.
  S-(Hydroxymethyl)glutathione <=> S-Formylglutathione. S-(Hydroxymethyl)glutathione + NAD+ <=> S-Formylglutathione + NADH + H+ (R06983, EC 1.1.1.284). Catalysed by S-(hydroxymethyl)glutathione dehydrogenase / alcohol dehydrogenase: ZZ6_1396.
  D-Gluconic acid <=> 6-Phospho-D-gluconate. ATP + D-Gluconic acid <=> ADP + 6-Phospho-D-gluconate (R01737, EC 2.7.1.12). Catalysed by gluconokinase: ZZ6_1366.
  L-Aspartate 4-semialdehyde <=> (2S,4S)-4-Hydroxy-2,3,4,5-tetrahydrodipicolinate. L-Aspartate 4-semialdehyde + Pyruvate <=> (2S,4S)-4-Hydroxy-2,3,4,5-tetrahydrodipicolinate + H2O (R10147, EC 4.3.3.7). Catalysed by 4-hydroxy-tetrahydrodipicolinate synthase: ZZ6_0563.
  Ammonia <=> L-Glutamine. ATP + L-Glutamate + Ammonia <=> ADP + Orthophosphate + L-Glutamine (R00253, EC 6.3.1.2). Catalysed by glutamine synthetase: ZZ6_0773.
  3'-Phosphoadenylyl sulfate <=> Adenylyl sulfate. 3'-Phosphoadenylyl sulfate + H2O <=> Adenylyl sulfate + Orthophosphate (R00508, EC 3.1.3.7). Catalysed by 3'(2'), 5'-bisphosphate nucleotidase: ZZ6_0551.
  O-Succinyl-L-homoserine + Hydrogen sulfide <=> L-Homocysteine + Succinate (R01288, EC 2.5.1.-). Catalysed by O-succinylhomoserine sulfhydrylase: ZZ6_0603.
  D-Glucose 1-phosphate <=> UDP-glucose. UTP + D-Glucose 1-phosphate <=> Diphosphate + UDP-glucose (R00289, EC 2.7.7.9). Catalysed by UTP--glucose-1-phosphate uridylyltransferase: ZZ6_1357.
  UDP-glucose <=> UDP-glucuronate. UDP-glucose + H2O + 2 NAD+ <=> UDP-glucuronate + 2 NADH + 2 H+ (R00286, EC 1.1.1.22). Catalysed by UDPglucose 6-dehydrogenase: ZZ6_0474.
  O-Phospho-L-serine <=> L-Serine. O-Phospho-L-serine + H2O <=> L-Serine + Orthophosphate (R00582, EC 3.1.3.3). Catalysed by phosphoserine phosphatase: ZZ6_0191.
  (R)-Lactate <=> Pyruvate. (R)-Lactate + NAD+ <=> Pyruvate + NADH + H+ (R00704, EC 1.1.1.28). Catalysed by D-lactate dehydrogenase (quinone): ZZ6_0956; D-lactate dehydrogenase: ZZ6_0094.
  Ethanol <=> Acetaldehyde. Ethanol + NAD+ <=> Acetaldehyde + NADH + H+ (R00754, EC 1.1.1.1). Catalysed by S-(hydroxymethyl)glutathione dehydrogenase / alcohol dehydrogenase: ZZ6_1396; alcohol dehydrogenase, propanol-preferring: ZZ6_0096; alcohol dehydrogenase: ZZ6_1515.
  D-Fructose 1-phosphate <=> Glycerone phosphate. D-Fructose 1-phosphate <=> Glycerone phosphate + D-Glyceraldehyde (R02568, EC 4.1.2.13). Catalysed by fructose-bisphosphate aldolase, class I: ZZ6_1031.
  alpha-D-Glucose <=> beta-D-Glucose (R01602, EC 5.1.3.3). Catalysed by aldose 1-epimerase: ZZ6_0409.
  D-Glucono-1,5-lactone <=> D-Gluconic acid. D-Glucono-1,5-lactone + H2O <=> D-Gluconic acid (R01519, EC 3.1.1.17). Catalysed by gluconolactonase: ZZ6_1466.
  beta-D-Glucose <=> beta-D-Glucose 6-phosphate. ATP + beta-D-Glucose <=> ADP + beta-D-Glucose 6-phosphate (R01600, EC 2.7.1.2). Catalysed by glucokinase: ZZ6_0879.
  alpha-D-Glucose <=> alpha-D-Glucose 6-phosphate. ATP + alpha-D-Glucose <=> ADP + alpha-D-Glucose 6-phosphate (R01786, EC 2.7.1.2). Catalysed by glucokinase: ZZ6_0879.
  Pyridoxamine <=> Pyridoxal. Pyridoxamine + H2O + Oxygen <=> Pyridoxal + Ammonia + Hydrogen peroxide (R01710, EC 1.4.3.5). Catalysed by pyridoxamine 5'-phosphate oxidase: ZZ6_0443.
  Pyridoxine <=> Pyridoxal. Pyridoxine + Oxygen <=> Pyridoxal + Hydrogen peroxide (R01711, EC 1.4.3.5). Catalysed by pyridoxamine 5'-phosphate oxidase: ZZ6_0443.
  L-Homoserine <=> O-Phospho-L-homoserine. ATP + L-Homoserine <=> ADP + O-Phospho-L-homoserine (R01771, EC 2.7.1.39). Catalysed by homoserine kinase type II: ZZ6_1512.
  O-Phospho-L-homoserine <=> L-Threonine. O-Phospho-L-homoserine + H2O <=> L-Threonine + Orthophosphate (R01466, EC 4.2.3.1). Catalysed by threonine synthase: ZZ6_1258.
  L-Threonine <=> Glycine. L-Threonine <=> Glycine + Acetaldehyde (R00751, EC 4.1.2.48). Catalysed by threonine aldolase: ZZ6_0009.
  L-Homoserine <=> L-Aspartate 4-semialdehyde. L-Homoserine + NAD+ <=> L-Aspartate 4-semialdehyde + NADH + H+ (R01773, EC 1.1.1.3). Catalysed by homoserine dehydrogenase: ZZ6_0782.
  L-Homoserine <=> L-Aspartate 4-semialdehyde. L-Homoserine + NADP+ <=> L-Aspartate 4-semialdehyde + NADPH + H+ (R01775, EC 1.1.1.3). Catalysed by homoserine dehydrogenase: ZZ6_0782.
  L-Homoserine <=> O-Succinyl-L-homoserine. Succinyl-CoA + L-Homoserine <=> CoA + O-Succinyl-L-homoserine (R01777, EC 2.3.1.46). Catalysed by homoserine O-acetyltransferase/O-succinyltransferase: ZZ6_0989.
  epsilon-Caprolactone <=> 6-Hydroxyhexanoic acid. epsilon-Caprolactone + H2O <=> 6-Hydroxyhexanoic acid (R03751, EC 3.1.1.17). Catalysed by gluconolactonase: ZZ6_1466.
  N-Succinyl-LL-2,6-diaminoheptanedioate <=> LL-2,6-Diaminoheptanedioate. N-Succinyl-LL-2,6-diaminoheptanedioate + H2O <=> Succinate + LL-2,6-Diaminoheptanedioate (R02734, EC 3.5.1.18). Catalysed by succinyl-diaminopimelate desuccinylase: ZZ6_1482.
  LL-2,6-Diaminoheptanedioate <=> meso-2,6-Diaminoheptanedioate (R02735, EC 5.1.1.7). Catalysed by diaminopimelate epimerase: ZZ6_0246.
  meso-2,6-Diaminoheptanedioate <=> L-Lysine. meso-2,6-Diaminoheptanedioate <=> L-Lysine + CO2 (R00451, EC 4.1.1.20). Catalysed by diaminopimelate decarboxylase: ZZ6_1356.
  D-Allose 6-phosphate <=> D-Allulose 6-phosphate (R09030, EC 5.3.1.6). Catalysed by ribose 5-phosphate isomerase B: ZZ6_0133.
  O-Phospho-L-serine <=> 3-Phosphonooxypyruvate. O-Phospho-L-serine + 2-Oxoglutarate <=> 3-Phosphonooxypyruvate + L-Glutamate (R04173, EC 2.6.1.52). Catalysed by phosphoserine aminotransferase: ZZ6_1433.
  2,3,4,5-Tetrahydrodipicolinate <=> (2S,4S)-4-Hydroxy-2,3,4,5-tetrahydrodipicolinate. 2,3,4,5-Tetrahydrodipicolinate + NAD+ + H2O <=> (2S,4S)-4-Hydroxy-2,3,4,5-tetrahydrodipicolinate + NADH + H+ (R04198, EC 1.17.1.8). Catalysed by 4-hydroxy-tetrahydrodipicolinate reductase: ZZ6_0575.
  2,3,4,5-Tetrahydrodipicolinate <=> (2S,4S)-4-Hydroxy-2,3,4,5-tetrahydrodipicolinate. 2,3,4,5-Tetrahydrodipicolinate + NADP+ + H2O <=> (2S,4S)-4-Hydroxy-2,3,4,5-tetrahydrodipicolinate + NADPH + H+ (R04199, EC 1.17.1.8). Catalysed by 4-hydroxy-tetrahydrodipicolinate reductase: ZZ6_0575.
  Protoanemonin <=> cis-Acetylacrylate. Protoanemonin + H2O <=> cis-Acetylacrylate (R05510, EC 3.1.1.45). Catalysed by carboxymethylenebutenolidase: ZZ6_0006, ZZ6_1195.
  2,3,4,5-Tetrahydrodipicolinate <=> N-Succinyl-2-L-amino-6-oxoheptanedioate. Succinyl-CoA + 2,3,4,5-Tetrahydrodipicolinate + H2O <=> CoA + N-Succinyl-2-L-amino-6-oxoheptanedioate (R04365, EC 2.3.1.117). Catalysed by 2,3,4,5-tetrahydropyridine-2,6-dicarboxylate N-succinyltransferase: ZZ6_0825.
  N-Succinyl-LL-2,6-diaminoheptanedioate <=> N-Succinyl-2-L-amino-6-oxoheptanedioate. N-Succinyl-LL-2,6-diaminoheptanedioate + 2-Oxoglutarate <=> N-Succinyl-2-L-amino-6-oxoheptanedioate + L-Glutamate (R04475, EC 2.6.1.17). Catalysed by acetylornithine/N-succinyldiaminopimelate aminotransferase: ZZ6_0846.
  cis-4-Carboxymethylenebut-2-en-4-olide <=> 2-Maleylacetate. cis-4-Carboxymethylenebut-2-en-4-olide + H2O <=> 2-Maleylacetate (R03893, EC 3.1.1.45). Catalysed by carboxymethylenebutenolidase: ZZ6_0006, ZZ6_1195.
  trans-3-Chloro-2-propene-1-ol <=> trans-3-Chloroallyl aldehyde. trans-3-Chloro-2-propene-1-ol + NAD+ <=> trans-3-Chloroallyl aldehyde + NADH + H+ (R05233, EC 1.1.1.1). Catalysed by S-(hydroxymethyl)glutathione dehydrogenase / alcohol dehydrogenase: ZZ6_1396; alcohol dehydrogenase, propanol-preferring: ZZ6_0096; alcohol dehydrogenase: ZZ6_1515.
  cis-3-Chloro-2-propene-1-ol <=> cis-3-Chloroallyl aldehyde. cis-3-Chloro-2-propene-1-ol + NAD+ <=> cis-3-Chloroallyl aldehyde + NADH + H+ (R05234, EC 1.1.1.1). Catalysed by S-(hydroxymethyl)glutathione dehydrogenase / alcohol dehydrogenase: ZZ6_1396; alcohol dehydrogenase, propanol-preferring: ZZ6_0096; alcohol dehydrogenase: ZZ6_1515.
  cis-2-Chloro-4-carboxymethylenebut-2-en-1,4-olide <=> 2-Chloromaleylacetate. cis-2-Chloro-4-carboxymethylenebut-2-en-1,4-olide + H2O <=> 2-Chloromaleylacetate (R05511, EC 3.1.1.45). Catalysed by carboxymethylenebutenolidase: ZZ6_0006, ZZ6_1195.
  trans-4-Carboxymethylenebut-2-en-4-olide <=> 2-Maleylacetate. trans-4-Carboxymethylenebut-2-en-4-olide + H2O <=> 2-Maleylacetate (R06838, EC 3.1.1.45). Catalysed by carboxymethylenebutenolidase: ZZ6_0006, ZZ6_1195.
  2,5-Dichloro-carboxymethylenebut-2-en-4-olide <=> 2,5-Dichloro-4-oxohex-2-enedioate. 2,5-Dichloro-carboxymethylenebut-2-en-4-olide + H2O <=> 2,5-Dichloro-4-oxohex-2-enedioate (R06835, EC 3.1.1.45). Catalysed by carboxymethylenebutenolidase: ZZ6_0006, ZZ6_1195.
  1-Hydroxymethylnaphthalene <=> 1-Naphthaldehyde. 1-Hydroxymethylnaphthalene + NAD+ <=> 1-Naphthaldehyde + NADH + H+ (R06917, EC 1.1.1.1). Catalysed by S-(hydroxymethyl)glutathione dehydrogenase / alcohol dehydrogenase: ZZ6_1396; alcohol dehydrogenase, propanol-preferring: ZZ6_0096; alcohol dehydrogenase: ZZ6_1515.
  (2-Naphthyl)methanol <=> 2-Naphthaldehyde. (2-Naphthyl)methanol + NAD+ <=> 2-Naphthaldehyde + NADH + H+ (R06927, EC 1.1.1.1). Catalysed by S-(hydroxymethyl)glutathione dehydrogenase / alcohol dehydrogenase: ZZ6_1396; alcohol dehydrogenase, propanol-preferring: ZZ6_0096; alcohol dehydrogenase: ZZ6_1515.
  Phenylacetonitrile <=> Phenylacetic acid. Phenylacetonitrile + 2 H2O <=> Phenylacetic acid + Ammonia (R07855, EC 3.5.5.1). Catalysed by nitrilase: ZZ6_0126.
  Benzonitrile <=> Benzoate. Benzonitrile + 2 H2O <=> Benzoate + Ammonia (R05591, EC 3.5.5.1). Catalysed by nitrilase: ZZ6_0126.
  Trinitrotoluene <=> 4-Hydroxylamino-2,6-dinitrotoluene. Trinitrotoluene + 2 NADPH + 2 H+ <=> 4-Hydroxylamino-2,6-dinitrotoluene + 2 NADP+ + H2O (R08014, EC 1.-.-.-). Catalysed by N-ethylmaleimide reductase: ZZ6_1263.
  Trinitrotoluene <=> 4-Hydroxylamino-2,6-dinitrotoluene. Trinitrotoluene + 2 NADH + 2 H+ <=> 4-Hydroxylamino-2,6-dinitrotoluene + 2 NAD+ + H2O (R08017, EC 1.-.-.-). Catalysed by N-ethylmaleimide reductase: ZZ6_1263.
  Trinitrotoluene <=> 2-Hydroxylamino-4,6-dinitrotoluene. Trinitrotoluene + 2 NADH + 2 H+ <=> 2-Hydroxylamino-4,6-dinitrotoluene + 2 NAD+ + H2O (R08042, EC 1.-.-.-). Catalysed by N-ethylmaleimide reductase: ZZ6_1263.
  5-Fluoromuconolactone <=> 2-Maleylacetate. 5-Fluoromuconolactone + H2O <=> 2-Maleylacetate + Hydrofluoric acid (R08120, EC 3.1.1.45). Catalysed by carboxymethylenebutenolidase: ZZ6_0006, ZZ6_1195.
  4-Fluoromuconolactone <=> 2-Maleylacetate. 4-Fluoromuconolactone + H2O <=> 2-Maleylacetate + Hydrofluoric acid (R08121, EC 3.1.1.45). Catalysed by carboxymethylenebutenolidase: ZZ6_0006, ZZ6_1195.
  2,3,5-Trichlorodienelactone <=> 2,3,5-Trichloromaleylacetate. 2,3,5-Trichlorodienelactone + H2O <=> 2,3,5-Trichloromaleylacetate (R09136, EC 3.1.1.45). Catalysed by carboxymethylenebutenolidase: ZZ6_0006, ZZ6_1195.
  3-Chloro-2-methyldienelactone <=> 3-Chloro-2-methylmaleylacetate. 3-Chloro-2-methyldienelactone + H2O <=> 3-Chloro-2-methylmaleylacetate (R09220, EC 3.1.1.45). Catalysed by carboxymethylenebutenolidase: ZZ6_0006, ZZ6_1195.
  2-Chloro-5-methyl-cis-dienelactone <=> 2-Chloro-5-methylmaleylacetate. 2-Chloro-5-methyl-cis-dienelactone + H2O <=> 2-Chloro-5-methylmaleylacetate (R09222, EC 3.1.1.45). Catalysed by carboxymethylenebutenolidase: ZZ6_0006, ZZ6_1195.

Modules complete in this genome
  Entner-Doudoroff pathway, glucose-6P => glyceraldehyde-3P + pyruvate (M00008)
  Assimilatory sulfate reduction, sulfate => H2S (M00176)
